One subsystem of tpj13081 (desmondlun/MOST), a genome-scale metabolic model of an organism or community that the file does not name: 19 reactions.

1. Phosphofructinase 1
   ATP + beta-fructose-6-phosphate → ADP + beta-Fructose 1,6-bisphosphate + H+  (compartment p)

2. phosphoglucomutase
   Ribose-1P ⇌ Ribose-5P  (cytosol)

3. phosphoglucomutase
   glucose 1-phosphate (alpha-glucose-1-phosphate) ⇌ glucose 6-phosphate  (cytosol)

4. Phosphofructinase 1, EC 2.7.1.11
   ATP + beta-fructose-6-phosphate → ADP + beta-Fructose 1,6-bisphosphate + H+  (cytosol)

5. glyceraldehyde-3-phosphate dehydrogenase
   Glyceraldehyde 3P, 3-phosphoglycerate + Phosphate + NAD+ ⇌ 3-Phospho-D-glyceroyl phosphate (glycerate-1,3P) + NADH + H+  (mitochondrion)

6. phosphoglycerate mutase
   Glycerate 3P (3-Phospho-D-glycerate) ⇌ Glycerate 2P (2-Phospho-D-glycerate)  (mitochondrion)

7. pyruvate kinase
   ADP + Phosphoenolpyruvate → ATP + Pyruvate  (mitochondrion)

8. glyceraldehyde-3-phosphate dehydrogenase
   Glyceraldehyde 3P, 3-phosphoglycerate + Phosphate + NAD+ ⇌ 3-Phospho-D-glyceroyl phosphate (glycerate-1,3P) + NADH + H+  (cytosol)

9. phosphoglycerate kinase, EC 2.7.2.3
   ADP + 3-Phospho-D-glyceroyl phosphate (glycerate-1,3P) ⇌ ATP + Glycerate 3P (3-Phospho-D-glycerate)  (cytosol)

10. phosphoglycerate mutase
   Glycerate 3P (3-Phospho-D-glycerate) ⇌ Glycerate 2P (2-Phospho-D-glycerate)  (cytosol)

11. phosphopyruvate hydratase (enolase)
   Glycerate 2P (2-Phospho-D-glycerate) ⇌ Phosphoenolpyruvate + H2O  (cytosol)

12. pyruvate kinase, cytosolic
   2 H+ + UDP + Phosphoenolpyruvate → UTP C9H11N2O15P3 + Pyruvate  (cytosol)

13. pyruvate kinase, cytosolic
   2 H+ + CDP + Phosphoenolpyruvate → CTP C9H12N3O14P3 + Pyruvate  (cytosol)

14. pyruvate kinase, cytosolic
   2 H+ + ADP + Phosphoenolpyruvate → ATP + Pyruvate  (cytosol)

15. pyruvate kinase, cytosolic
   2 H+ + dADP + Phosphoenolpyruvate → dATP + Pyruvate  (cytosol)

16. pyruvate kinase, cytosolic
   2 H+ + dGDP + Phosphoenolpyruvate → dGTP + Pyruvate  (cytosol)

17. pyruvate kinase, cytosolic
   2 H+ + IDP + Phosphoenolpyruvate → ITP + Pyruvate  (cytosol)

18. glyceraldehyde-3-phosphate dehydrogenase
   3-Phospho-D-glyceroyl phosphate (glycerate-1,3P) + NADPH + H+ → Glyceraldehyde 3P, 3-phosphoglycerate + Phosphate + NADP+  (cytosol)

19. glyceraldehyde 3 phosphate NADP oxidoreductase
   Glyceraldehyde 3P, 3-phosphoglycerate + NADP+ + H2O → NADPH + Glycerate 3P (3-Phospho-D-glycerate) + 2 H+  (cytosol)

Subsystem: Glycolysis